Transport, extracellular in Staphylococcus aureus M1275 (part 2 of 2)
Subsystem of AGORA2 Staphylococcus aureus M1275, a genome-scale metabolic model of Staphylococcus aureus M1275, version 2.01. It holds 181 reactions and 145 genes.

- ATP [cytosol] + Glycyl-L-methionine [extracellular space] + H2O [cytosol] -> ADP [cytosol] + Glycyl-L-methionine [cytosol] + H+ [cytosol] + phosphate [cytosol]. Glycyl-L-methionine transport via ABC system, encoded by (WWI_RS08850 or WWI_RS08870) or (WWI_RS08880 or WWI_RS08840) or (WWI_RS08845 or WWI_RS08865) or WWI_RS16165 or (WWI_RS08860 or WWI_RS05005 or WWI_RS08855).
- ATP [cytosol] + Glycylphenylalanine [extracellular space] + H2O [cytosol] -> ADP [cytosol] + Glycylphenylalanine [cytosol] + H+ [cytosol] + phosphate [cytosol]. Glycyl-L-phenylalanine transport via ABC system, encoded by (WWI_RS08870 or WWI_RS08850) or (WWI_RS08840 or WWI_RS08880) or (WWI_RS08845 or WWI_RS08865) or WWI_RS16165 or (WWI_RS08860 or WWI_RS08855 or WWI_RS05005).
- ATP [cytosol] + Glycylproline [extracellular space] + H2O [cytosol] -> ADP [cytosol] + Glycylproline [cytosol] + H+ [cytosol] + phosphate [cytosol]. Glycyl-L-proline transport via ABC system, encoded by (WWI_RS08870 or WWI_RS08850) or (WWI_RS08880 or WWI_RS08840) or (WWI_RS08845 or WWI_RS08865) or WWI_RS16165 or (WWI_RS05005 or WWI_RS08855 or WWI_RS08860).
- ATP [cytosol] + Glycyl-L-tyrosine [extracellular space] + H2O [cytosol] -> ADP [cytosol] + Glycyl-L-tyrosine [cytosol] + H+ [cytosol] + phosphate [cytosol]. Glycyl-L-tyrosine transport via ABC system, encoded by (WWI_RS08870 or WWI_RS08850) or (WWI_RS08880 or WWI_RS08840) or (WWI_RS08845 or WWI_RS08865) or WWI_RS16165 or (WWI_RS08855 or WWI_RS05005 or WWI_RS08860).
- Glycine [extracellular space] + H+ [extracellular space] <-> Glycine [cytosol] + H+ [cytosol]. Glycine Reversible Transport via Proton Symport, encoded by 1169272.3.1647_7.peg or 1169272.3.2364_7.peg.
- H2O [extracellular space] <-> H2O [cytosol]. H2O Transport via Diffusion, no gene assigned.
- Hydrogen sulfide [extracellular space] <-> Hydrogen sulfide [cytosol]. h2s transport (diffusion), no gene assigned.
- ATP [cytosol] + H2O [cytosol] + Protoheme [extracellular space] -> ADP [cytosol] + H+ [cytosol] + Protoheme [cytosol] + phosphate [cytosol]. Heme transport via ABC system (EC 3.6.3.41), encoded by WWI_RS14760 and WWI_RS14755 and (WWI_RS14765 or WWI_RS04410 or WWI_RS09085).
- ATP [cytosol] + H2O [cytosol] + Hg2+ [cytosol] -> ADP [cytosol] + H+ [cytosol] + Hg2+ [extracellular space] + phosphate [cytosol]. Mercury (Hg+2) ABC transporter, encoded by WWI_RS16610.
- L-histidine [cytosol] <-> L-histidine [extracellular space]. Transport of L-Histidine by Y+ Transporter, encoded by 1169272.3.2241_16.peg.
- H+ [extracellular space] + L-isoleucine [extracellular space] <-> H+ [cytosol] + L-isoleucine [cytosol]. L-isoleucine reversible transport via proton symport, encoded by WWI_RS10920 or WWI_RS04755 or WWI_RS05335.
- H+ [extracellular space] + Inosine [extracellular space] <-> H+ [cytosol] + Inosine [cytosol]. Inosine Transport in via Proton Symport, Reversible, encoded by WWI_RS06670.
- Lactose [extracellular space] + Phosphoenolpyruvate [cytosol] -> Lactose 6-phosphate [cytosol] + Pyruvate [cytosol]. Lactose transport via PEP:Pyr PTS (EC 2.8.3.1), encoded by WWI_RS14830 or WWI_RS14835 or WWI_RS14830.
- H+ [extracellular space] + L-leucine [extracellular space] <-> H+ [cytosol] + L-leucine [cytosol]. L-leucine reversible transport via proton symport, encoded by WWI_RS04755 or WWI_RS05335 or WWI_RS10920.
- H+ [extracellular space] + L-lysine [cytosol] -> H+ [cytosol] + L-lysine [extracellular space]. L-lysine transport out via proton antiport (cytoplasm to extracellular), encoded by WWI_RS08045.
- H+ [extracellular space] + L-lactate [extracellular space] <-> H+ [cytosol] + L-lactate [cytosol]. L-Lactate Reversible Transport via Proton Symport, encoded by WWI_RS04385 or WWI_RS15675.
- L-malate [extracellular space] + Sodium [extracellular space] <-> L-malate [cytosol] + Sodium [cytosol]. na1[c]/malate symporter, encoded by WWI_RS17295.
- H+ [extracellular space] + L-malate [extracellular space] <-> H+ [cytosol] + L-malate [cytosol]. L-malate reversible transport via proton symport, encoded by WWI_RS17295.
- ATP [cytosol] + H2O [cytosol] + Maltohexaose [extracellular space] -> ADP [cytosol] + H+ [cytosol] + Maltohexaose [cytosol] + phosphate [cytosol]. maltohexaose transport via ABC system, encoded by WWI_RS04900 or WWI_RS04905 or WWI_RS04890 or WWI_RS04895.
- ATP [cytosol] + H2O [cytosol] + maltotriose [extracellular space] -> ADP [cytosol] + H+ [cytosol] + maltotriose [cytosol] + phosphate [cytosol]. Maltotriose transport via ABC system (EC 3.6.3), encoded by WWI_RS04895 and WWI_RS04900 and WWI_RS04890 and WWI_RS04905.
- ATP [cytosol] + H2O [cytosol] + Maltose [extracellular space] -> ADP [cytosol] + H+ [cytosol] + Maltose [cytosol] + phosphate [cytosol]. maltose transport via ABC system (EC 3.6.3.19), encoded by WWI_RS04890 or WWI_RS04890 or (WWI_RS04895 and WWI_RS04900 and WWI_RS04905).
- Maltose [extracellular space] + Phosphoenolpyruvate [cytosol] -> Maltose 6-phosphate [cytosol] + Pyruvate [cytosol]. maltose transport via PEP:Pyr PTS, encoded by WWI_RS05030 and unknown gene and WWI_RS09310 and WWI_RS05030.
- D-Mannose 6-phosphate [extracellular space] + 2 phosphate [cytosol] -> D-Mannose 6-phosphate [cytosol] + 2 phosphate [extracellular space]. Mannose-6-phosphate transport via phosphate antiport, encoded by WWI_RS04930.
- ATP [cytosol] + H2O [cytosol] + D-Mannose [extracellular space] -> ADP [cytosol] + H+ [cytosol] + D-Mannose [cytosol] + phosphate [cytosol]. mannose transport via ABC transporter, no gene assigned.
- D-Mannose [extracellular space] + Phosphoenolpyruvate [cytosol] -> D-Mannose 6-phosphate [cytosol] + Pyruvate [cytosol]. D-mannose transport via PEP:Pyr PTS, encoded by WWI_RS17035 and unknown gene and WWI_RS17035 and WWI_RS17035 and WWI_RS09310.
- ATP [cytosol] + H2O [cytosol] + L-methionyl-L-alanine [extracellular space] -> ADP [cytosol] + H+ [cytosol] + L-methionyl-L-alanine [cytosol] + phosphate [cytosol]. L-methionyl-L-alanine transport via ABC system, encoded by (WWI_RS08870 or WWI_RS08850) or (WWI_RS08840 or WWI_RS08880) or (WWI_RS08845 or WWI_RS08865) or WWI_RS16165 or (WWI_RS05005 or WWI_RS08855 or WWI_RS08860).
- ATP [cytosol] + H2O [cytosol] + D-Methionine [extracellular space] -> ADP [cytosol] + H+ [cytosol] + D-Methionine [cytosol] + phosphate [cytosol]. D-methionine transport via ABC system, encoded by (WWI_RS05975 or WWI_RS08115) and unknown gene and (WWI_RS08110 or WWI_RS05970).
- ATP [cytosol] + H2O [cytosol] + L-Methionine Sulfoxide [extracellular space] -> ADP [cytosol] + H+ [cytosol] + L-Methionine Sulfoxide [cytosol] + phosphate [cytosol]. L-methionine S-oxide transport via ABC system, encoded by unknown gene and (WWI_RS05975 or WWI_RS08115) and (WWI_RS05970 or WWI_RS08110).
- ATP [cytosol] + H2O [cytosol] + L-methionine-R-sulfoxide [extracellular space] -> ADP [cytosol] + H+ [cytosol] + L-methionine-R-sulfoxide [cytosol] + phosphate [cytosol]. L-methionine R-oxide transport via ABC system, encoded by (WWI_RS08110 or WWI_RS05970) and (WWI_RS08115 or WWI_RS05975) and unknown gene.
- ATP [cytosol] + H2O [cytosol] + L-methionine [extracellular space] -> ADP [cytosol] + H+ [cytosol] + L-methionine [cytosol] + phosphate [cytosol]. L-methionine transport via ABC system, encoded by 1169272.3.2609_28.peg or 1169272.3.2611_26.peg or 1169272.3.379_23.peg or 1169272.3.792_23.peg.
- H+ [extracellular space] + L-methionine [extracellular space] <-> H+ [cytosol] + L-methionine [cytosol]. L-methionine reversible transport via proton symport, encoded by 1169272.3.2251.peg.
- Menaquinone 8 [cytosol] <-> Menaquinone 8 [extracellular space]. Menaquinone Secretion/ Uptake (Menaquinone 8), no gene assigned.
- D-Mannitol [extracellular space] + Phosphoenolpyruvate [cytosol] -> D-Mannitol 1-phosphate [cytosol] + Pyruvate [cytosol]. mannitol transport via PEP:Pyr PTS, encoded by WWI_RS09310 and WWI_RS14630 and WWI_RS14620 and WWI_RS14620 and unknown gene.
- ATP [cytosol] + H2O [cytosol] + Mn2+ [extracellular space] -> ADP [cytosol] + H+ [cytosol] + Mn2+ [cytosol] + phosphate [cytosol]. manganese transport via ABC system (EC 3.6.3.35), encoded by WWI_RS07210 and WWI_RS07215 and unknown gene and WWI_RS07220.
- H+ [extracellular space] + Mn2+ [extracellular space] -> H+ [cytosol] + Mn2+ [cytosol]. manganese transport in via proton symport, encoded by WWI_RS09415.
- Menaquinone 7 [cytosol] -> Menaquinone 7 [extracellular space]. Menaquinone 7 secretion, no gene assigned.
- H+ [cytosol] + Nicotinate [cytosol] <-> H+ [extracellular space] + Nicotinate [extracellular space]. Nicotinic acid transport by proton symport reversible, no gene assigned.
- H+ [extracellular space] + Sodium [cytosol] -> H+ [cytosol] + Sodium [extracellular space]. sodium transport out via proton antiport, encoded by (WWI_RS16030 or WWI_RS08950 or WWI_RS07200) or (WWI_RS15345 and (WWI_RS07200 or WWI_RS08950 or WWI_RS16030)).
- H+ [cytosol] + Nicotinamide [cytosol] <-> H+ [extracellular space] + Nicotinamide [extracellular space]. Nicotinamide transport by proton symport reversible, no gene assigned.
- Ammonium [extracellular space] <-> Ammonium [cytosol]. Transport of Ammonium ion (EC 3.2.1.18), no gene assigned.
- ATP [cytosol] + H2O [cytosol] + nickel [extracellular space] -> ADP [cytosol] + H+ [cytosol] + nickel [cytosol] + phosphate [cytosol]. nickel transport via ABC system (EC 3.6.3.24), encoded by WWI_RS17310.
- H+ [extracellular space] + Nitrate [extracellular space] -> H+ [cytosol] + Nitrate [cytosol]. nitrate transport in via proton symport, encoded by WWI_RS15775.
- Nitrite [cytosol] + Nitrate [extracellular space] -> Nitrite [extracellular space] + Nitrate [cytosol]. nitrate transport in via nitrite antiport, encoded by 1169272.3.2314_15.peg.
- O2 [extracellular space] -> O2 [cytosol]. O2 transport in via diffusion, no gene assigned.
- ATP [cytosol] + H2O [cytosol] + Lead [cytosol] -> ADP [cytosol] + H+ [cytosol] + Lead [extracellular space] + phosphate [cytosol]. Lead (Pb+2) ABC transporter, encoded by WWI_RS16610.
- Pimelate [extracellular space] <-> Pimelate [cytosol]. pimelate transport via diffusion, reversible, no gene assigned.
- ATP [cytosol] + H2O [cytosol] + phosphate [extracellular space] -> ADP [cytosol] + H+ [cytosol] + 2 phosphate [cytosol]. phosphate transport via ABC system (EC 3.6.3.27), encoded by WWI_RS10820 and WWI_RS10815 and WWI_RS10830 and WWI_RS10825.
- H+ [extracellular space] + phosphate [extracellular space] -> H+ [cytosol] + phosphate [cytosol]. PIt6b irreversible, encoded by WWI_RS07370.
- 3 Sodium [extracellular space] + phosphate [extracellular space] -> 3 Sodium [cytosol] + phosphate [cytosol]. PIt7ir, encoded by WWI_RS04360.
- Sodium [extracellular space] + (R)-Pantothenate [extracellular space] -> Sodium [cytosol] + (R)-Pantothenate [cytosol]. Pantothenate sodium symporter, encoded by 1169272.3.1849_1.peg.
- H+ [cytosol] + Diphosphate [cytosol] -> H+ [extracellular space] + Diphosphate [extracellular space]. Diphosphate export via proton symport, encoded by WWI_RS07370.
- L-proline [extracellular space] <-> L-proline [cytosol]. Transport of Proline via Pat4, encoded by WWI_RS06930.
- H+ [extracellular space] + L-proline [extracellular space] -> H+ [cytosol] + L-proline [cytosol]. L proline transport in via proton symport, encoded by WWI_RS06930.
- Sodium [extracellular space] + L-proline [extracellular space] -> Sodium [cytosol] + L-proline [cytosol]. Na+/Proline-L Symporter, encoded by WWI_RS13485.
- ATP [cytosol] + H2O [cytosol] + Putrescine [extracellular space] -> ADP [cytosol] + H+ [cytosol] + phosphate [cytosol] + Putrescine [cytosol]. Putrescine-ABC transport (EC 3.6.3.31), encoded by WWI_RS09385 and WWI_RS09390 and WWI_RS09395 and unknown gene and WWI_RS09400 and unknown genes.
- H+ [extracellular space] + Riboflavin [extracellular space] <-> H+ [cytosol] + Riboflavin [cytosol]. riboflavin transport in via proton symport reversible, encoded by WWI_RS11285.
- Phosphoenolpyruvate [cytosol] + Salicin [extracellular space] -> Pyruvate [cytosol] + Salicin 6-phosphate [cytosol]. salicin transport via PEP:Pyr PTS, encoded by unknown genes and WWI_RS09310 and unknown gene.
- Phosphoenolpyruvate [cytosol] + D-glucitol [extracellular space] -> Pyruvate [cytosol] + D-Sorbitol 6-phosphate [cytosol]. D sorbitol transport via PEPPyr PTS, encoded by unknown genes and WWI_RS09310 and unknown genes.
- H+ [extracellular space] + L-serine [extracellular space] <-> H+ [cytosol] + L-serine [cytosol]. L-serine reversible transport via proton symport, encoded by WWI_RS12300 or WWI_RS16025.
- ATP [cytosol] + H2O [cytosol] + Siroheme [extracellular space] -> ADP [cytosol] + H+ [cytosol] + phosphate [cytosol] + Siroheme [cytosol]. Siroheme transport via ABC system, no gene assigned.
- H+ [extracellular space] + sulfate [extracellular space] <-> H+ [cytosol] + sulfate [cytosol]. sulfate transport in via proton symport, no gene assigned.
- ATP [cytosol] + H2O [cytosol] + Spermidine [extracellular space] -> ADP [cytosol] + H+ [cytosol] + phosphate [cytosol] + Spermidine [cytosol]. spermidine transport via ABC system (EC 3.6.3.31), encoded by WWI_RS09395 and unknown gene and WWI_RS09390 and WWI_RS09385 and unknown genes and WWI_RS09400.
- H+ [extracellular space] + Succinate [extracellular space] <-> H+ [cytosol] + Succinate [cytosol]. succinate transport via proton symport, no gene assigned.
- Phosphoenolpyruvate [cytosol] + Sucrose [extracellular space] -> Pyruvate [cytosol] + Sucrose 6-phosphate [cytosol]. sucrose transport via PEP:Pyr PTS (EC 2.7.1.69), encoded by WWI_RS15730 and WWI_RS09310 and unknown gene and WWI_RS15730.
- H+ [extracellular space] + Thymidine [extracellular space] <-> H+ [cytosol] + Thymidine [cytosol]. Thymidine Transport in via Proton Symport Reversible, encoded by WWI_RS06670.
- Sodium [extracellular space] + Thymidine [extracellular space] -> Sodium [cytosol] + Thymidine [cytosol]. Thymidine Transport in via Sodium Symport, encoded by WWI_RS05370.
- ATP [cytosol] + H2O [cytosol] + Thiamin [extracellular space] -> ADP [cytosol] + H+ [cytosol] + phosphate [cytosol] + Thiamin [cytosol]. thiamine transport via ABC system, no gene assigned.
- Thiamin [extracellular space] <-> Thiamin [cytosol]. Thiamine Transprot (Passive - Red Blood Cell), no gene assigned.
- H+ [extracellular space] + Trimethylamine N-oxide [extracellular space] <-> H+ [cytosol] + Trimethylamine N-oxide [cytosol]. Trimethylamine N-oxide transport via proton symport, reversible, no gene assigned.
- H+ [extracellular space] + trimethylamine [extracellular space] <-> H+ [cytosol] + trimethylamine [cytosol]. Trimethylamine transport via proton symport, reversible, no gene assigned.
- Phosphoenolpyruvate [cytosol] + Trehalose [extracellular space] -> Pyruvate [cytosol] + alpha,alpha-Trehalose 6-phosphate [cytosol]. trehalose transport via PEP:Pyr PTS (EC 2.7.1.69), encoded by WWI_RS06030 and WWI_RS09310 and WWI_RS06030 and unknown gene.
- H+ [extracellular space] + uracil [extracellular space] -> H+ [cytosol] + uracil [cytosol]. uracil transport in via proton symport, encoded by WWI_RS09880.
- Urea [extracellular space] <-> Urea [cytosol]. Urea Transport via Facilitate Diffusion, encoded by WWI_RS15280.
- H+ [extracellular space] + Uridine [extracellular space] <-> H+ [cytosol] + Uridine [cytosol]. Uridine Transport in via Proton Symport Reversible, encoded by WWI_RS06670.
- Sodium [extracellular space] + Uridine [extracellular space] -> Sodium [cytosol] + Uridine [cytosol]. Uridine Transport in via Sodium Symport, encoded by WWI_RS05370.
- H+ [extracellular space] + L-valine [extracellular space] <-> H+ [cytosol] + L-valine [cytosol]. L-valine reversible transport via proton symport, encoded by WWI_RS10920 or WWI_RS04755 or WWI_RS05335.
- H+ [extracellular space] + Xanthine [extracellular space] -> H+ [cytosol] + Xanthine [cytosol]. xanthine transport in via proton symport, encoded by 1169272.3.332.peg.
- ATP [cytosol] + H2O [cytosol] + Zinc [extracellular space] -> ADP [cytosol] + H+ [cytosol] + phosphate [cytosol] + Zinc [cytosol]. zinc transport via ABC system (EC 3.6.3.5), encoded by unknown gene and WWI_RS11630 and WWI_RS11635.
- L-glutamate [extracellular space] + Sodium [extracellular space] -> L-glutamate [cytosol] + Sodium [cytosol]. Major Facilitator (Mfs) Tcdb:2.A.18.6.3, encoded by WWI_RS15565.
- formaldehyde [extracellular space] <-> formaldehyde [cytosol]. Free Diffusion, no gene assigned.
- Chloride [extracellular space] <-> Chloride [cytosol]. Major Facilitator(MFS) TCDB:2.A.1.14.6, no gene assigned.
- Adenosylcobalamin [extracellular space] + ATP [cytosol] + H2O [cytosol] -> Adenosylcobalamin [cytosol] + ADP [cytosol] + H+ [cytosol] + phosphate [cytosol]. Adenosylcobalamin transport via ABC system, encoded by 1169272.3.2103_55.peg or 1169272.3.590_55.peg.
- Adenosylcobalamin [cytosol] -> Adenosylcobalamin [extracellular space]. Release of B12 by SIMPle Diffusion, no gene assigned.
- ATP [cytosol] + Cob(I)alamin [extracellular space] + H2O [cytosol] -> ADP [cytosol] + Cob(I)alamin [cytosol] + H+ [cytosol] + phosphate [cytosol]. Cob(1)alamin transport via ABC system (EC 3.6.3.33), no gene assigned.
- Cob(I)alamin [cytosol] -> Cob(I)alamin [extracellular space]. Cobalamin secretion, no gene assigned.
- ATP [cytosol] + Cu2+ [extracellular space] + H2O [cytosol] -> ADP [cytosol] + Cu2+ [cytosol] + H+ [cytosol] + phosphate [cytosol]. Copper transport via ABC system (EC 3.6.3.4), encoded by WWI_RS16610.
- ATP [cytosol] + Cu2+ [cytosol] + H2O [cytosol] -> ADP [cytosol] + Cu2+ [extracellular space] + H+ [cytosol] + phosphate [cytosol]. Copper export via ATPase (EC 3.6.3, 3.6.3.4), encoded by WWI_RS16610.
- ATP [cytosol] + H2O [cytosol] + potassium [extracellular space] -> ADP [cytosol] + H+ [extracellular space] + potassium [cytosol] + phosphate [cytosol]. H+/K+ Gastric/Non-Gastric P-ATPase And ABC ATPase (EC 3.6.3.10, 3.6.3.12), encoded by (WWI_RS14250 or WWI_RS04225) or (WWI_RS04220 or WWI_RS14255) or (WWI_RS14245 or WWI_RS04230).
- potassium [extracellular space] <-> potassium [cytosol]. potassium transport via uniport reversible (facilitated diffusion), no gene assigned.
- H+ [extracellular space] + potassium [cytosol] -> H+ [cytosol] + potassium [extracellular space]. potassium proton antiporter irreversible, encoded by WWI_RS09330.
- potassium [cytosol] + Ammonium [extracellular space] -> potassium [extracellular space] + Ammonium [cytosol]. ammonium transport out via K+ antiport, encoded by WWI_RS14060.
- ATP [cytosol] + H2O [cytosol] + magnesium [extracellular space] -> ADP [cytosol] + H+ [cytosol] + magnesium [cytosol] + phosphate [cytosol]. magnesium transport via ABC system (EC 3.6.3.2), no gene assigned.
- magnesium [cytosol] <-> magnesium [extracellular space]. magnesium transport in/out via permease (no H+), encoded by WWI_RS15725 or WWI_RS15575.
- ATP [cytosol] + H2O [cytosol] + D-ribose [cytosol] -> ADP [cytosol] + H+ [cytosol] + phosphate [cytosol] + D-ribose [extracellular space]. D-ribose transport out via ABC system, encoded by unknown genes and WWI_RS05165.
- ATP [cytosol] + H2O [cytosol] + D-ribose [extracellular space] -> ADP [cytosol] + H+ [cytosol] + phosphate [cytosol] + D-ribose [cytosol]. D-ribose transport via ABC system (EC 3.6.3.17), encoded by unknown genes and WWI_RS05165) or WWI_RS05170.